One subsystem of lane122s000516_shovill (franciscozorrilla/soil_auxo), a genome-scale metabolic model of an organism or community that the file does not name: 7 reactions and 4 genes.
The model file names no subsystems; reactions are grouped by the subsystem or pathway that their identifiers have in BiGG, VMH, KEGG or MetaCyc, so a group may be only a fragment of its pathway.

1. Acyl Carrier Protein Synthase, EC 3.6.1.-
   CoA + H2O => 2 H+ + Pantetheine 4'-phosphate + Adenosine 3',5'-bisphosphate  (cytosol)
   Genes: contig00006_82

2. Adenosylcobinamide-phosphate synthase, EC 6.3.1.10
   Adenosyl-cobyric acid + 1-Aminopropan-2-ol + ATP => Adenosyl cobinamide + ADP + H+ + Phosphate  (cytosol)
   Genes: contig00003_135

3. Adenosylcobinamide-phosphate synthase, EC 6.3.1.10
   Adenosyl-cobyric acid + D-1-Aminopropan-2-ol O-phosphate + ATP => Adenosyl cobinamide phosphate + ADP + H+ + Phosphate  (cytosol)
   Genes: contig00003_135

4. Hydroxymethylpyrimidine kinase (CTP)
   4-Amino-5-hydroxymethyl-2-methylpyrimidine + CTP => 4-Amino-2-methyl-5-phosphomethylpyrimidine + CDP + H+  (cytosol)
   Genes: contig00006_118

5. Hydroxymethylpyrimidine kinase (UTP)
   4-Amino-5-hydroxymethyl-2-methylpyrimidine + UTP => 4-Amino-2-methyl-5-phosphomethylpyrimidine + H+ + UDP  (cytosol)
   Genes: contig00006_118

6. Hydroxymethylpyrimidine kinase (GTP)
   4-Amino-5-hydroxymethyl-2-methylpyrimidine + GTP => 4-Amino-2-methyl-5-phosphomethylpyrimidine + GDP + H+  (cytosol)
   Genes: contig00006_118

7. Phosphopantothenate-cysteine ligase, EC 6.3.2.5
   D-4'-Phosphopantothenate + CTP + L-Cysteine => N-((R)-4-Phosphopantothenoyl)-L-cysteine + CDP + H+ + Phosphate  (cytosol)
   Genes: contig00001_367

Subsystem: Vitamins and Cofactor Biosynthesis